AGORA2 Escherichia coli HM65: Ubiquinone and other terpenoid-quinone biosynthesis
Organism: Escherichia coli HM65
28 reactions and 21 genes.

reaction | equation | compartment | EC | gene rule | PMID
2OMMBOX: oxidoreductase | 2-Octaprenyl-3-methyl-6-methoxy-1,4-benzoquinone + Nicotinamide adenine dinucleotide phosphate - reduced + O2 → Water + Nicotinamide adenine dinucleotide phosphate + 2-Octaprenyl-3-methyl-5-hydroxy-6-methoxy-1,4-benzoquinone | cytosol | 1.14.13.- | HM65_RS04740 or WP_000184559.1 | -
DMQMT2: 3-demethylubiquinone-9 3-o-methyltransferase | S-Adenosyl-L-methionine + 2-Octaprenyl-3-methyl-5-hydroxy-6-methoxy-1,4-benzoquinone ⇌ S-Adenosyl-L-homocysteine + Ubiquinone-8 | cytosol | 2.1.1.64 | HM65_RS06830 | -
AMMQT72: S-adenosylmethione,2-demthylmenaquinone methyltransferase (menaquinone 7) | S-Adenosyl-L-homocysteine + Menaquinol 7 + Nicotinamide adenine dinucleotide phosphate → 2-Demethylmenaquinone 7 + S-Adenosyl-L-methionine + Nicotinamide adenine dinucleotide phosphate - reduced | cytosol | - | - | -
DHNAOT7: 1,4-dihydroxy-2-naphthoate polyprenyltransferase | 2-Demethylmenaquinone 7 + Carbon dioxide + Nicotinamide adenine dinucleotide - reduced + Diphosphate → 1,4-Dihydroxy-2-naphthoate + all-trans-Heptaprenyl diphosphate + Nicotinamide adenine dinucleotide | cytosol | 2.5.1.74 | - | -
DHNAOT: 1,4-dihydroxy-2-naphthoate octaprenyltransferase | 1,4-Dihydroxy-2-naphthoate + all-trans-Octaprenyl diphosphate → 2-Demethylmenaquinone 8 + Carbon dioxide + proton + Diphosphate | cytosol | - | - | -
AMMQT8r: S-adenosylmethione:2-demthylmenaquinone methyltransferase (menaquinone 8) | 2-Demethylmenaquinone 8 + S-Adenosyl-L-methionine ⇌ S-Adenosyl-L-homocysteine + proton + Menaquinone 8 | cytosol | - | - | -
DHNAOT4: 1,4-dihydroxy-2-naphthoate octaprenyltransferase | 1,4-Dihydroxy-2-naphthoate + proton + all-trans-Octaprenyl diphosphate → 2-Demethylmenaquinol 8 + Carbon dioxide + Diphosphate | cytosol | 2.5.1.74 | - | -
AMMQLT8: S-adenosylmethione:2-demthylmenaquinole methyltransferase (menaquinone 8) | 2-Demethylmenaquinol 8 + S-Adenosyl-L-methionine → S-Adenosyl-L-homocysteine + proton + Menaquinol 8 | cytosol | 2.1.1.163 | - | -
DMQMT: 3-Dimethylubiquinonol 3-methyltransferase | 2-Octaprenyl-3-methyl-5-hydroxy-6-methoxy-1,4-benzoquinol + S-Adenosyl-L-methionine → S-Adenosyl-L-homocysteine + proton + Ubiquinol-8 | cytosol | 2.1.1.64 | - | -
OHPHM: 2-octaprenyl-6-hydroxyphenol methylase | 2-Octaprenyl-6-hydroxyphenol + S-Adenosyl-L-methionine → 2-Octaprenyl-6-methoxyphenol + S-Adenosyl-L-homocysteine + proton | cytosol | 2.1.1.222, 2.1.1.64 | HM65_RS06830 | -
2OMPHH: 2-octaprenyl-6-methoxyphenol hydroxylase | 2-Octaprenyl-6-methoxyphenol + O2 → 2-Octaprenyl-6-methoxy-1,4-benzoquinone + Water | cytosol | 1.14.13.- | HM65_RS16410 | -
OMPHHX3: 2-octaprenyl-6-methoxyphenol hydroxylase (anaerobic) | 2-Octaprenyl-6-methoxyphenol + 2 ATP + 3 Water + Nicotinamide adenine dinucleotide → 2-Octaprenyl-6-methoxy-1,4-benzoquinol + 2 ADP + 3 proton + Nicotinamide adenine dinucleotide - reduced + 2 hydrogenphosphate | cytosol | 1.14.13.- | - | -
OMBZLM: 2-Octaprenyl-6-methoxy-benzoquinol methylase | 2-Octaprenyl-6-methoxy-1,4-benzoquinol + S-Adenosyl-L-methionine → 2-Octaprenyl-3-methyl-6-methoxy- 1,4-benzoquinol + S-Adenosyl-L-homocysteine + proton | cytosol | 2.1.1.201 | - | -
OMMBLHX3: 2-Octaprenyl-3-methyl-6-methoxy-1,4-benzoquinol hydroxylase (anaerobic) | 2-Octaprenyl-3-methyl-6-methoxy- 1,4-benzoquinol + 2 ATP + 3 Water + Nicotinamide adenine dinucleotide → 2-Octaprenyl-3-methyl-5-hydroxy-6-methoxy-1,4-benzoquinol + 2 ADP + 3 proton + Nicotinamide adenine dinucleotide - reduced + 2 hydrogenphosphate | cytosol | 1.14.13.- | - | -
CHRPL: Chorismate pyruvate lyase | chorismate → 4-hydroxybenzoate + Pyruvate | cytosol | 4.1.3.40 | (HM65_RS18010 or WP_000019227.1) or WP_071525864.1 | -
HBZOPT: Hydroxybenzoate octaprenyltransferase | 4-hydroxybenzoate + all-trans-Octaprenyl diphosphate → 3-Octaprenyl-4-hydroxybenzoate + Diphosphate | cytosol | 2.5.1.39 | HM65_RS18005 | -
OPHBDC: Octaprenyl-hydroxybenzoate decarboxylase | 3-Octaprenyl-4-hydroxybenzoate + proton → 2-Octaprenylphenol + Carbon dioxide | cytosol | 4.1.1.- | HM65_RS18245 or HM65_RS06440 | -
NOPHMO: R04987 | 2-Octaprenylphenol + proton + Nicotinamide adenine dinucleotide phosphate - reduced + O2 → 2-Octaprenyl-6-hydroxyphenol + Water + Nicotinamide adenine dinucleotide phosphate | cytosol | 1.14.13.- | HM65_RS18275 | -
OPHHX3: 2-Octaprenylphenol hydroxylase (anaerobic) | 2-Octaprenylphenol + 2 ATP + 3 Water + Nicotinamide adenine dinucleotide → 2-Octaprenyl-6-hydroxyphenol + 2 ADP + 3 proton + Nicotinamide adenine dinucleotide - reduced + 2 hydrogenphosphate | cytosol | - | - | -
2S6HCC: 2 succinyl 6 hydroxy 2 4 cyclohexadiene 1 carboxylate synthase | 2-Oxoglutarate + proton + Isochorismate ⇌ 2-Succinyl-6-hydroxy-2,4-cyclohexadiene-1-carboxylate + Carbon dioxide + Pyruvate | cytosol | 4.2.99.20, 2.2.1.9 | - | -
SUCBZS: O-succinylbenzoate-CoA synthase | 2-Succinyl-6-hydroxy-2,4-cyclohexadiene-1-carboxylate → Water + o-Succinylbenzoate | cytosol | 4.2.1.- | WP_001255607.1 or HM65_RS06675 | -
SUCBZL: o-succinylbenzoate-CoA ligase | ATP + Coenzyme A + o-Succinylbenzoate → AMP + Diphosphate + O-Succinylbenzoyl-CoA | cytosol | 6.2.1.26 | HM65_RS06680 | -
DHNAS: 1,4-dihydroxy-2-naphthoyl-CoA synthase | proton + O-Succinylbenzoyl-CoA → 1,4-Dihydroxy-2-naphthoyl-CoA + Water | cytosol | - | HM65_RS06670 | -
NCOAH: 1,4-dihydroxy-2-naphthoyl-CoA hydrolase | 1,4-Dihydroxy-2-naphthoyl-CoA + Water → Coenzyme A + 1,4-Dihydroxy-2-naphthoate + proton | cytosol | - | - | -
NPHS: naphthoate synthase | O-Succinylbenzoyl-CoA → Coenzyme A + 1,4-Dihydroxy-2-naphthoate | cytosol | 4.1.3.36 | HM65_RS06670 | -
ICHORS: isochorismate synthase | chorismate ⇌ Isochorismate | cytosol | 5.4.99.6 | HM65_RS06655 or HM65_RS05045 or (HM65_RS06655 or WP_001298341.1) or (WP_001298341.1 or HM65_RS06655) | -
SEPHCHS: 2-succinyl-5-enolpyruvyl-6-hydroxy-3-cyclohexene-1-carboxylic-acid synthase | 2-Oxoglutarate + proton + Isochorismate → 2-Succinyl-5-enolpyruvyl-6-hydroxy-3-cyclohexene-1-carboxylate + Carbon dioxide | cytosol | 2.2.1.9 | HM65_RS06660 | -
SHCHCS3: 2-succinyl-6-hydroxy-2,4-cyclohexadiene-1-carboxylate synthase | 2-Succinyl-5-enolpyruvyl-6-hydroxy-3-cyclohexene-1-carboxylate → 2-Succinyl-6-hydroxy-2,4-cyclohexadiene-1-carboxylate + Pyruvate | cytosol | 4.2.99.20 | WP_000600525.1 or HM65_RS06665 | -

Genes: HM65_RS04740, WP_000184559.1, HM65_RS16410, HM65_RS18010, WP_000019227.1, WP_071525864.1, HM65_RS06670, HM65_RS06830, HM65_RS18005, HM65_RS06655, HM65_RS05045, WP_001298341.1, HM65_RS18275, HM65_RS18245, HM65_RS06440, HM65_RS06660, WP_000600525.1, HM65_RS06665, HM65_RS06680, WP_001255607.1, HM65_RS06675